Galactose metabolism in Escherichia coli 8 0569
Subsystem of AGORA2 Escherichia coli 8 0569, a genome-scale metabolic model of Escherichia coli 8 0569, version 2.01. It holds 14 reactions and 26 genes.

1. galactose-6-phosphate isomerase (GAL6PI), EC 5.3.1.26
   6-Phospho-D-galactose <-> D-Tagatose 6-phosphate  (cytosol)
   Genes: BC17_RS21240 or WP_000151748.1

2. Galactitol-1-phosphate dehydrogenase (GLTPD), EC 1.1.1.251
   Galactitol 1-phosphate + Nicotinamide adenine dinucleotide <-> proton + Nicotinamide adenine dinucleotide - reduced + D-Tagatose 6-phosphate  (cytosol)
   Genes: (BC17_RS12005 or WP_000844219.1) or (BC17_RS12005 or WP_000844219.1)

3. galactonate dehydratase (GALCTND), EC 4.2.1.6
   D-Galactonate -> 2-Dehydro-3-deoxy-D-galactonate + Water  (cytosol)
   Genes: (BC17_RS03620 or WP_000705120.1 or BC17_RS20035) or (BC17_RS03620 or WP_000705120.1 or BC17_RS20035)

4. 2-dehydro-3-deoxygalactonokinase (DDGALK), EC 2.7.1.58
   2-Dehydro-3-deoxy-D-galactonate + ATP -> 2-Dehydro-3-deoxy-D-galactonate 6-phosphate + ADP + proton  (cytosol)
   Genes: WP_000127089.1 or BC17_RS20025 or BC17_RS03610

5. 2-dehydro-3-deoxy-6-phosphogalactonate aldolase (DDPGALA), EC 4.1.2.21
   2-Dehydro-3-deoxy-D-galactonate 6-phosphate <-> Glyceraldehyde 3-phosphate + Pyruvate  (cytosol)
   Genes: (BC17_RS03615 or BC17_RS20030) or BC17_RS06695

6. Tagatose-bisphosphate aldolase (TGBPA), EC 4.1.2.40
   D-Tagatose 1,6-biphosphate <-> Dihydroxyacetone phosphate + Glyceraldehyde 3-phosphate  (cytosol)
   Genes: BC17_RS06320

7. galactitol-1-phosphate:NAD+ oxidoreductase (GTLPOR)
   Galactitol 1-phosphate + Nicotinamide adenine dinucleotide <-> L-Tagatose 6-phosphate + Nicotinamide adenine dinucleotide - reduced  (cytosol)
   Genes: BC17_RS12005 or WP_000844219.1

8. 3-Ketolactose galactohydrolase (KLGH)
   3-Ketolactose + Water <-> 3-Keto-beta-D-galactose + beta D-glucose  (cytosol)
   Genes: WP_000177906.1 or BC17_RS19925

9. b-galactosidase (LACZ), EC 3.2.1.23
   Water + Lactose -> D-Galactose + D-glucose  (cytosol)
   Genes: (WP_000177906.1 or BC17_RS19925) or (BC17_RS19925 or WP_000177906.1)

10. Galactokinase (GALK), EC 2.7.1.6
   ATP + D-Galactose -> ADP + D-galactopyranose 1-phosphate + proton  (cytosol)
   Genes: BC17_RS18205 or WP_000053415.1

11. Galactose-1-Phosphate Uridylyltransferase (GALT), EC 2.7.7.10, 2.7.7.64
   D-galactopyranose 1-phosphate + proton + UTP <-> Diphosphate + UDP-D-galactose(2-)  (cytosol)
   Genes: WP_000191497.1 or BC17_RS18200

12. UDPglucose 4-Epimerase (UDPG4E), EC 5.1.3.2
   UDPglucose <-> UDP-D-galactose(2-)  (cytosol)
   Genes: BC17_RS18195 or WP_001265438.1 or BC17_RS12205

13. UDPglucose-Hexose-1-Phosphate Uridylyltransferase (UGLT), EC 2.7.7.12
   D-galactopyranose 1-phosphate + UDPglucose <-> D-Glucose 1-phosphate + UDP-D-galactose(2-)  (cytosol)

14. UTP-Glucose-1-Phosphate Uridylyltransferase (GALU), EC 2.7.7.9
   D-Glucose 1-phosphate + proton + UTP <-> Diphosphate + UDPglucose  (cytosol)
   Genes: BC17_RS15930 or BC17_RS12210 or WP_000718995.1

Genes: WP_000127089.1, BC17_RS20025, BC17_RS03610, BC17_RS03615, BC17_RS20030, BC17_RS06695, BC17_RS21240, WP_000151748.1, BC17_RS03620, WP_000705120.1, BC17_RS20035, BC17_RS18205, WP_000053415.1, WP_000191497.1, BC17_RS18200, BC17_RS15930, BC17_RS12210, WP_000718995.1, BC17_RS12005, WP_000844219.1, WP_000177906.1, BC17_RS19925, BC17_RS06320, BC17_RS18195, WP_001265438.1, BC17_RS12205